Peroxisome - Elizabethkingia anophelis JM-87
KEGG pathway een04146
Organism: Elizabethkingia anophelis JM-87 (Prokaryotes > Bacteria > Bacteroidota > Elizabethkingia)
Projected from a reference pathway through KEGG orthologs, so not all of it need apply to this organism.
Class: Cellular Processes > Transport and catabolism

Peroxisomes are essential organelles that play a key role in redox signalling and lipid homeostasis. They contribute to many crucial metabolic processes such as fatty acid oxidation, biosynthesis of ether lipids and free radical detoxification. The biogenesis of peroxisomes starts with the early peroxins PEX3, PEX16 and PEX19 and proceeds via several steps. The import of membrane proteins into peroxisomes needs PEX19 for recognition, targeting and insertion via docking at PEX3. Matrix proteins in the cytosol are recognized by peroxisomal targeting signals (PTS) and transported to the docking complex at the peroxisomal membrane. Peroxisomes' deficiencies lead to severe and often fatal inherited peroxisomal disorders (PD). PDs are usually classified in two groups. The first group is disorders of peroxisome biogenesis which include Zellweger syndrome, and the second group is single peroxisomal enzyme deficiencies.

Genes
BBD30_10830: AMP-dependent synthetase [K01897; EC 6.2.1.3]
BBD30_14605: AMP-dependent synthetase [K01897; EC 6.2.1.3]
BBD30_16790: mevalonate kinase [K00869; EC 2.7.1.36]
BBD30_13510: isocitrate dehydrogenase, NADP-dependent [K00031; EC 1.1.1.42]
BBD30_06000: hydroxymethylglutaryl-CoA lyase [K01640; EC 4.1.3.4]
BBD30_07795: catalase [K03781; EC 1.11.1.6]
BBD30_06565: superoxide dismutase [K04565; EC 1.15.1.1]
BBD30_07810: superoxide dismutase [K04564; EC 1.15.1.1]
BBD30_15270: superoxide dismutase [K04564; EC 1.15.1.1]
BBD30_18020: superoxide dismutase [K04564; EC 1.15.1.1]
